One subsystem of NT5011 (franciscozorrilla/melanie_screen_GEMs), a genome-scale metabolic model of an organism or community that the file does not name: 7 reactions and 5 genes.
The model file names no subsystems; reactions are grouped by the subsystem or pathway that their identifiers have in BiGG, VMH, KEGG or MetaCyc, so a group may be only a fragment of its pathway.

1. Allantoinase, EC 3.5.2.5
   Allantoin + H2O → Allantoate + H+  (cytosol)
   Genes: NZ_LR027880_1_3848

2. Carbamate kinase, EC 2.7.2.2
   ATP + CO2 + Ammonium ⇌ ADP + Carbamoyl phosphate + 2 H+  (cytosol)
   Genes: NZ_LR027880_1_811

3. NADH:flavorubredoxin oxidoreductase, EC 1.7.1.14
   H+ + NADH + 2 Nitric oxide → H2O + Nitrous oxide + NAD+  (cytosol)
   Genes: NZ_LR027880_1_700

4. Nitrous oxide reductase (nadh), EC 1.7.99.6
   H+ + Nitrous oxide + NADH → H2O + NAD+ + Nitrogen  (cytosol)
   Genes: NZ_LR027880_1_1134

5. Nitric oxide reductase (rubredoxin)
   2 H+ + 2 Nitric oxide + 2 Rubredoxin reduced → H2O + Nitrous oxide + 2 Rubredoxin oxidized  (cytosol)
   Genes: NZ_LR027880_1_133

6. Nitrite Reductase (Ubiquinole-8, periplasm)
   3 Ubiquinol-8 [cytosol] + 2 H+ [periplasm] + Nitrite [periplasm] → 3 Ubiquinone-8 [cytosol] + 2 H2O [periplasm] + Ammonium [periplasm]

7. Ureidoglycolate hydrolase, EC 3.5.3.19
   2 H+ + H2O + (-)-Ureidoglycolate → CO2 + Glyoxylate + 2 Ammonium  (cytosol)

Subsystem: Nitrogen metabolism